One subsystem of 679197.3 (emmamglass/ProbioticsAndWomensHealth), a genome-scale metabolic model of Segniliparus rugosus ATCC BAA-974: 6 reactions and 1 gene.
The model file names no subsystems; reactions are grouped by the subsystem or pathway that their identifiers have in BiGG, VMH, KEGG or MetaCyc, so a group may be only a fragment of its pathway.
The model names genes by KEGG entries, such as srt:Srot_1397. These are probably homologs, not this organism's own genes.

reaction | equation | compartment | EC | gene rule | PMID
2-(2'-methylthio)ethylmalate hydroxymutase | 2-(2'-Methylthio)ethylmalate ⇌ 3-(2'-Methylthio)ethylmalate | cytosol | 5.4.4.- | srt:Srot_1397 | -
2-(3'-methylthio)heptylmalate hydroxymutase | 2-(7'-Methylthio)heptylmalate ⇌ 3-(7'-Methylthio)heptylmalate | cytosol | 5.4.4.- | srt:Srot_1397 | -
2-(3'-methylthio)butylmalate hydroxymutase | 2-(4'-Methylthio)butylmalate ⇌ 3-(4'-Methylthio)butylmalate | cytosol | 5.4.4.- | srt:Srot_1397 | -
2-(3'-methylthio)pentylmalate hydroxymutase | 2-(5'-Methylthio)pentylmalate ⇌ 3-(5'-Methylthio)pentylmalate | cytosol | 5.4.4.- | srt:Srot_1397 | -
2-(3'-methylthio)hexylmalate hydroxymutase | 2-(6'-Methylthio)hexylmalate ⇌ 3-(6'-Methylthio)hexylmalate | cytosol | 5.4.4.- | srt:Srot_1397 | -
2-(3'-methylthio)propylmalate hydroxymutase | 2-(3'-Methylthio)propylmalate ⇌ 3-(3'-Methylthio)propylmalate | cytosol | 5.4.4.- | srt:Srot_1397 | -

Subsystem: Glucosinolate biosynthesis